One subsystem of SRR9206178.asm1 (Gibbons-Lab/2021_microbiome_course_data), a genome-scale metabolic model of an organism or community that the file does not name: 9 reactions and 14 genes.
The model file names no subsystems; reactions are grouped by the subsystem or pathway that their identifiers have in BiGG, VMH, KEGG or MetaCyc, so a group may be only a fragment of its pathway.

- L-Alanine ⇌ D-Alanine in the cytosol. Alanine racemase (EC 5.1.1.1), encoded by k141_30_69 or k141_32_210.
- 2-Oxoglutarate + L-Alanine ⇌ L-Glutamate + Pyruvate in the cytosol. L-alanine transaminase (EC 2.6.1.2), encoded by k141_13_393 or k141_43_15 or k141_46_6 or k141_51_38.
- 2-Oxoglutarate + L-Aspartate ⇌ L-Glutamate + Oxaloacetate in the cytosol. Aspartate transaminase (EC 2.6.1.1), encoded by k141_13_393 or k141_29_9 or k141_51_38.
- L-Asparagine + H2O → L-Aspartate + Ammonium in the periplasm. L-asparaginase (EC 3.5.1.1, 3.5.1.38, 3.5.5.4), encoded by k141_17_71 or k141_57_52.
- L-Asparagine + H2O → L-Aspartate + Ammonium in the cytosol. L-asparaginase (EC 3.5.1.1, 3.5.1.38, 3.5.5.4), encoded by k141_17_71 or k141_42_98 or k141_57_52.
- L-Aspartate + ATP + L-Glutamine + H2O → AMP + L-Asparagine + L-Glutamate + H+ + Diphosphate in the cytosol. Asparagine synthase (glutamine-hydrolysing) (EC 6.3.5.4), encoded by k141_17_92 or k141_42_98.
- L-Aspartate + ATP + Ammonium → AMP + L-Asparagine + H+ + Diphosphate in the cytosol. Asparagine synthetase (EC 6.3.1.1, 6.3.5.4), encoded by k141_17_92 or k141_57_52 or k141_58_347.
- L-Aspartate + H2O + O2 → Hydrogen peroxide + Ammonium + Oxaloacetate in the cytosol. L-aspartate oxidase (EC 1.4.3.16, 1.4.3.2), encoded by k141_4_52.
- L-Aspartate → Fumarate + Ammonium in the cytosol. L-aspartase (EC 4.3.1.1), encoded by k141_57_54.

Subsystem: Alanine and Aspartate Metabolism